One subsystem of 712411.0 (lanl/friendlyNets), a genome-scale metabolic model of Olsenella sp. oral taxon 807: 8 reactions and 3 genes.
The model file names no subsystems; reactions are grouped by the subsystem or pathway that their identifiers have in BiGG, VMH, KEGG or MetaCyc, so a group may be only a fragment of its pathway.

1. Octanoyl-CoA:oxygen 2-oxidoreductase, EC 1.3.3.6, 1.3.99.-, 1.3.99.13
   FAD + Octanoyl-CoA + H+ <=> FADH2 + (2E)-Octenoyl-CoA  (cytosol)
   Genes: WP_050343332.1

2. (S)-3-Hydroxybutanoyl-CoA:NAD+ oxidoreductase, EC 1.1.1.211, 1.1.1.35
   NAD + (S)-3-Hydroxybutyryl-CoA <=> NADH + H+ + Acetoacetyl-CoA  (cytosol)
   Genes: WP_050342493.1

3. Acetyl-CoA:acetyl-CoA C-acetyltransferase, EC 2.3.1.9
   2 Acetyl-CoA <=> CoA + Acetoacetyl-CoA  (cytosol)
   Genes: WP_050344714.1 or WP_050344714.1

4. Lauroyl-CoA:(acceptor) 2,3-oxidoreductase, EC 1.3.3.6, 1.3.99.-, 1.3.99.13
   Lauroyl-CoA + FAD + H+ <=> (2E)-Dodecenoyl-CoA + FADH2  (cytosol)
   Genes: WP_050343332.1

5. Decanoyl-CoA:(acceptor) 2,3-oxidoreductase, EC 1.3.3.6, 1.3.99.-, 1.3.99.13
   Decanoyl-CoA + FAD + H+ <=> (2E)-Decenoyl-CoA + FADH2  (cytosol)
   Genes: WP_050343332.1

6. Butanoyl-CoA:oxygen 2-oxidoreductase, EC 1.3.3.6, 1.3.8.1, 1.3.99.-
   Crotonyl-CoA + FADH2 => Butyryl-CoA + FAD + H+  (cytosol)
   Genes: WP_050343332.1

7. Palmitoyl-CoA:oxygen 2-oxidoreductase, EC 1.3.3.6, 1.3.8.9, 1.3.99.-
   Palmitoyl-CoA + FAD + H+ <=> (2E)-Hexadecenoyl-CoA + FADH2  (cytosol)
   Genes: WP_050343332.1

8. Hexanoyl-CoA:(acceptor) 2,3-oxidoreductase, EC 1.3.3.6, 1.3.8.1, 1.3.99.-
   FAD + H+ + Hexanoyl-CoA <=> (2E)-Hexenoyl-CoA + FADH2  (cytosol)
   Genes: WP_050343332.1

Genes: WP_050343332.1, WP_050342493.1, WP_050344714.1

Subsystem: Fatty Acid Degradation